Cardiolipin Biosynthesis CL(a-13:0/i-14:0/i-15:0/16:0) (PW591880)

Organism: Bos taurus
Category: Metabolic
Propagated by homology from PW398298

Description:
Cardiolipin (CL) is an important component of the inner mitochondrial membrane where it constitutes about 20% of the total lipid composition. It is essential for the optimal function of numerous enzymes that are involved in mitochondrial energy metabolism (Wikipedia). Cardiolipin biosynthesis occurs mainly in the mitochondria, but there also exists an alternative synthesis route for CDP-diacylglycerol that takes place in the endoplasmic reticulum. This second route may supplement this pathway. All membrane-localized enzymes are coloured dark green in the image. First, dihydroxyacetone phosphate (or glycerone phosphate) from glycolysis is used by the cytosolic enzyme glycerol-3-phosphate dehydrogenase [NAD(+)] to synthesize sn-glycerol 3-phosphate. Second, the mitochondrial outer membrane enzyme glycerol-3-phosphate acyltransferase esterifies an acyl-group to the sn-1 position of sn-glycerol 3-phosphate to form 1-acyl-sn-glycerol 3-phosphate (lysophosphatidic acid or LPA). Third, the enzyme 1-acyl-sn-glycerol-3-phosphate acyltransferase converts LPA into phosphatidic acid (PA or 1,2-diacyl-sn-glycerol 3-phosphate) by esterifying an acyl-group to the sn-2 position of the glycerol backbone. PA is then transferred to the inner mitochondrial membrane to continue cardiolipin synthesis. Fourth, magnesium-dependent phosphatidate cytidylyltransferase catalyzes the conversion of PA into CDP-diacylglycerol. Fifth, CDP-diacylglycerol--glycerol-3-phosphate 3-phosphatidyltransferase synthesizes phosphatidylglycerophosphate (PGP). Sixth, phosphatidylglycerophosphatase and protein-tyrosine phosphatase dephosphorylates PGP to form phosphatidylglycerol (PG). Last, cardiolipin synthase catalyzes the synthesis of cardiolipin by transferring a phosphatidyl group from a second CDP-diacylglycerol to PG. It requires a divalent metal cation cofactor.

Reactions among these elements:
1. Dihydroxyacetone phosphate + NADH => Glycerol 3-phosphate + NAD; catalyst: Glycerol-3-phosphate dehydrogenase [NAD(+)], cytoplasmic (GPD1)
2. Anteisotridecanoyl-CoA + Glycerol 3-phosphate => Coenzyme A + LysoPA(a-13:0/0:0); catalyst: Glycerol-3-phosphate acyltransferase
3. LysoPA(a-13:0/0:0) + Isotetradecanoyl-CoA => PA(a-13:0/i-14:0) + Coenzyme A; catalyst: 1-Acyl-sn-glycerol-3-phosphate acyltransferase epsilon
4. Cytidine triphosphate + PA(a-13:0/i-14:0) => Pyrophosphate + CDP-DG(a-13:0/i-14:0); catalyst: Phosphatidate cytidylyltransferase 2
5. CDP-DG(a-13:0/i-14:0) + Glycerol 3-phosphate => PGP(a-13:0/i-14:0) + Cytidine monophosphate; catalyst: CDP-diacylglycerol--glycerol-3-phosphate 3-phosphatidyltransferase, mitochondrial

Proteins:
Glycerol-3-phosphate dehydrogenase [NAD(+)], cytoplasmic (GPD1, Q5EA88); Glycerol-3-phosphate dehydrogenase [NAD(+)], cytoplasmic (GPD1, Q2HJE6); Phosphatidate cytidylyltransferase 2 (CDS2, A0JNC1); CDP-diacylglycerol--glycerol-3-phosphate 3-phosphatidyltransferase, mitochondrial (PGS1, Q2KJ28); Glycerol-3-phosphate acyltransferase; 1-Acyl-sn-glycerol-3-phosphate acyltransferase epsilon; Phosphatidylglycerophosphatase and protein-tyrosine phosphatase 1; Cardiolipin synthase

Genes in the diagram:
GPAM, AGPAT4, PTPMT1, CRLS1

Metabolites:
Anteisotridecanoyl-CoA; CDP-DG(a-13:0/i-14:0); Coenzyme A; Cytidine monophosphate; Cytidine triphosphate; Dihydroxyacetone phosphate; Glycerol 3-phosphate; Hydrogen Ion; Isotetradecanoyl-CoA; LysoPA(a-13:0/0:0); NAD; NADH; PA(a-13:0/i-14:0); PG(16:0/16:0); PGP(a-13:0/i-14:0); Phosphate; Pyrophosphate; Water